KBase model GCF_000550805.1: Methane metabolism
Organism: Corynebacterium vitaeruminis DSM 20294
3 reactions and 3 genes.
The model file names no subsystems; reactions are grouped by the subsystem or pathway that their identifiers have in BiGG, VMH, KEGG or MetaCyc, so a group may be only a fragment of its pathway.

1. ATP:D-fructose-6-phosphate 1-phosphotransferase, EC 2.7.1.11
   ATP + D-fructose-6-phosphate <=> ADP + H+ + D-fructose-1,6-bisphosphate  (cytosol)
   Genes: B843_RS06035

2. D-Fructose-1,6-bisphosphate 1-phosphohydrolase, EC 3.1.3.11
   H2O + D-fructose-1,6-bisphosphate => Phosphate + D-fructose-6-phosphate  (cytosol)
   Genes: B843_RS05105

3. D-fructose-1,6-bisphosphate D-glyceraldehyde-3-phosphate-lyase (glycerone-phosphate-forming), EC 4.1.2.13
   D-fructose-1,6-bisphosphate <=> Glycerone-phosphate + Glyceraldehyde3-phosphate  (cytosol)
   Genes: B843_RS11690